One subsystem of XR_BF (itsamit/BovineGut), a genome-scale metabolic model of an organism or community that the file does not name: 22 reactions and 29 genes.
The model file names no subsystems; reactions are grouped by the subsystem or pathway that their identifiers have in BiGG, VMH, KEGG or MetaCyc, so a group may be only a fragment of its pathway.

1. GDP mannose 4 6 hydro lyase GDP 4 dehydro 6 deoxy D mannose forming, EC 4.2.1.47
   GDP-mannose → GDP-4-dehydro-D-rhamnose + H2O  (c0bf)
   Genes: fig|6666666.1032887.peg.2072

2. GDP-L-fucose:NADP+ 4-oxidoreductase (3,5-epimerizing), EC 1.1.1.271
   GDP-L-fucose + NADP ⇌ NADPH + H+ + GDP-4-dehydro-D-rhamnose  (c0bf)
   Genes: fig|6666666.1032887.peg.2071

3. ATP:D-fructose-1-phosphate 6-phosphotransferase, EC 2.7.1.56
   ATP + D-fructose-1-phosphate ⇌ ADP + H+ + D-fructose-1,6-bisphosphate  (c0bf)
   Genes: ((fig|6666666.1032887.peg.599) and unknown gene) or fig|6666666.1032887.peg.824

4. D allulose 6 phosphate 3 epimerase, EC 5.1.3.-
   Allulose 6-phosphate ⇌ H+ + D-fructose-6-phosphate  (c0bf)
   Genes: fig|6666666.1032887.peg.2914

5. ATP:6-deoxy-L-galactose 1-phosphotransferase, EC 2.7.1.52
   L-Fucose + ATP ⇌ L-Fucose 1-phosphate + ADP + H+  (c0bf)
   Genes: fig|6666666.1032887.peg.599

6. D-Fructose 1-phosphate D-glyceraldehyde-3-phosphate-lyase, EC 4.1.2.13
   D-fructose-1-phosphate ⇌ D-Glyceraldehyde + Glycerone-phosphate  (c0bf)
   Genes: fig|6666666.1032887.peg.2882 or fig|6666666.1032887.peg.2566

7. L-Rhamnulose-1-phosphate lactaldehyde-lyase, EC 4.1.2.19
   L-Rhamnulose 1-phosphate ⇌ Glycerone-phosphate + L-Lactaldehyde  (c0bf)
   Genes: fig|6666666.1032887.peg.519 or fig|6666666.1032887.peg.1996

8. L-Rhamnose ketol-isomerase, EC 5.3.1.14
   L-Rhamnose ⇌ L-Rhamnulose  (c0bf)
   Genes: fig|6666666.1032887.peg.517 or fig|6666666.1032887.peg.517

9. ATP:L-rhamnulose 1-phosphotransferase, EC 2.7.1.5
   L-Rhamnulose + ATP ⇌ L-Rhamnulose 1-phosphate + ADP + H+  (c0bf)
   Genes: fig|6666666.1032887.peg.516

10. D-Mannose 6-phosphate 1,6-phosphomutase, EC 5.4.2.8
   D-mannose-6-phosphate ⇌ D-Mannose1-phosphate  (c0bf)
   Genes: fig|6666666.1032887.peg.2827

11. ATP:D-fructose-1-phosphate 6-phosphotransferase, EC 2.7.1.56
   D-fructose-1-phosphate + ATP ⇌ ADP + H+ + D-fructose-1,6-bisphosphate  (c0pr)
   Genes: fig|6666666.670881.peg.1624 or fig|6666666.670881.peg.431

12. D-Fructose 1-phosphate D-glyceraldehyde-3-phosphate-lyase, EC 4.1.2.13
   D-fructose-1-phosphate ⇌ Glycerone-phosphate + D-Glyceraldehyde  (c0pr)
   Genes: fig|6666666.670881.peg.2174

13. L-Rhamnulose-1-phosphate lactaldehyde-lyase, EC 4.1.2.19
   L-Rhamnulose 1-phosphate ⇌ L-Lactaldehyde + Glycerone-phosphate  (c0pr)
   Genes: fig|6666666.670881.peg.1540

14. ATP:D-glyceraldehyde 3-phosphotransferase, EC 2.7.1.28
   D-Glyceraldehyde + ATP ⇌ ADP + H+ + Glyceraldehyde3-phosphate  (c0pr)
   Genes: fig|6666666.670881.peg.1786

15. GDP-L-fucose:NADP+ 4-oxidoreductase (3,5-epimerizing), EC 1.1.1.271
   GDP-L-fucose + NADP ⇌ NADPH + H+ + GDP-4-dehydro-D-rhamnose  (c0pr)
   Genes: fig|6666666.670881.peg.1450

16. D-Glucitol:NAD+ 2-oxidoreductase, EC 1.1.1.124, 1.1.1.138, 1.1.1.14
   Sorbitol + NAD ⇌ NADH + H+ + D-Fructose  (c0pr)
   Genes: fig|6666666.670881.peg.2973

17. L fucose aldose ketose isomerase, EC 5.3.1.25, 5.3.1.3
   L-Fucose ⇌ L-Fuculose  (c0pr)
   Genes: fig|6666666.670881.peg.2905

18. L-Rhamnose ketol-isomerase, EC 5.3.1.14
   L-Rhamnose ⇌ L-Rhamnulose  (c0pr)
   Genes: fig|6666666.670881.peg.1542 or fig|6666666.670881.peg.1542

19. ATP:L-rhamnulose 1-phosphotransferase, EC 2.7.1.5
   L-Rhamnulose + ATP ⇌ L-Rhamnulose 1-phosphate + ADP + H+  (c0pr)
   Genes: fig|6666666.670881.peg.1543

20. D-Mannose 6-phosphate 1,6-phosphomutase, EC 5.4.2.8
   D-mannose-6-phosphate ⇌ D-Mannose1-phosphate  (c0pr)
   Genes: fig|6666666.670881.peg.1026 or fig|6666666.670881.peg.304

21. GTP:alpha-D-mannose-1-phosphate guanylyltransferase, EC 2.7.7.13
   GTP + D-Mannose1-phosphate ⇌ PPi + GDP-mannose  (c0pr)
   Genes: fig|6666666.670881.peg.2882 or fig|6666666.670881.peg.1865 or fig|6666666.670881.peg.1448 or fig|6666666.670881.peg.440 or fig|6666666.670881.peg.1865 or fig|6666666.670881.peg.1448 or fig|6666666.670881.peg.440 or fig|6666666.670881.peg.2882

22. GDP mannose 4 6 hydro lyase GDP 4 dehydro 6 deoxy D mannose forming, EC 4.2.1.47
   GDP-mannose → GDP-4-dehydro-D-rhamnose + H2O  (c0pr)
   Genes: fig|6666666.670881.peg.1449

Subsystem: Fructose and mannose metabolism